Histidine metabolism in Bacteroides graminisolvens DSM 19988 JCM 15093
Subsystem of EMBL GEMs Bacteroides graminisolvens DSM 19988 JCM 15093, a genome-scale metabolic model of Bacteroides graminisolvens DSM 19988 JCM 15093. It holds 10 reactions and 10 genes.
The model file names no subsystems; reactions are grouped by the subsystem or pathway that their identifiers have in BiGG, VMH, KEGG or MetaCyc, so a group may be only a fragment of its pathway.

- ATP + Alpha-D-Ribose 5-phosphate <=> AMP + H+ + 5-Phospho-alpha-D-ribose 1-diphosphate in the cytosol. Phosphoribosylpyrophosphate synthetase (EC 2.7.6.1), encoded by WP_024997426.1.
- ATP + 5-Phospho-alpha-D-ribose 1-diphosphate => Diphosphate + 1-(5-Phosphoribosyl)-ATP in the cytosol. ATP phosphoribosyltransferase (EC 2.4.2.17), encoded by WP_024996760.1.
- H2O + 1-(5-Phosphoribosyl)-ATP => H+ + Diphosphate + 1-(5-Phosphoribosyl)-AMP in the cytosol. Phosphoribosyl-ATP pyrophosphatase (EC 3.6.1.31), encoded by WP_024996124.1.
- H2O + 1-(5-Phosphoribosyl)-AMP => 1-(5-Phosphoribosyl)-5-[(5-phosphoribosylamino)methylideneamino]imidazole-4-carboxamide in the cytosol. Phosphoribosyl-AMP cyclohydrolase (EC 3.5.4.19), encoded by WP_024996124.1.
- 1-(5-Phosphoribosyl)-5-[(5-phosphoribosylamino)methylideneamino]imidazole-4-carboxamide <=> 5-[(5-phospho-1-deoxyribulos-1-ylamino)methylideneamino]-1-(5-phosphoribosyl)imidazole-4-carboxamide in the cytosol. 1-(5-phosphoribosyl)-5-[(5-phosphoribosylamino)methylideneamino)imidazole-4-carboxamide isomerase (EC 5.3.1.16), encoded by WP_024996126.1.
- L-Glutamine + 5-[(5-phospho-1-deoxyribulos-1-ylamino)methylideneamino]-1-(5-phosphoribosyl)imidazole-4-carboxamide => 5-Amino-1-(5-Phospho-D-ribosyl)imidazole-4-carboxamide + D-erythro-1-(Imidazol-4-yl)glycerol 3-phosphate + L-Glutamate + H+ in the cytosol. Imidazole-glycerol-3-phosphate synthase (EC 4.1.3.-), encoded by WP_024996125.1.
- D-erythro-1-(Imidazol-4-yl)glycerol 3-phosphate => H2O + 3-(Imidazol-4-yl)-2-oxopropyl phosphate in the cytosol. Imidazoleglycerol-phosphate dehydratase (EC 4.2.1.19), encoded by WP_024996763.1.
- L-Glutamate + 3-(Imidazol-4-yl)-2-oxopropyl phosphate => 2-Oxoglutarate + L-Histidinol phosphate in the cytosol. Histidinol-phosphate transaminase (EC 2.6.1.9), encoded by WP_024996762.1.
- H2O + L-Histidinol phosphate => L-Histidinol + Phosphate in the cytosol. Histidinol-phosphatase (EC 3.1.3.15), encoded by WP_024996146.1 or WP_024996763.1 or WP_024997321.1.
- H2O + L-Histidinol + 2 NAD+ => 3 H+ + L-Histidine + 2 NADH in the cytosol. Histidinol dehydrogenase (EC 1.1.1.23), encoded by WP_024996761.1.